EMBL GEMs Anaerotignum propionicum DSM 1682 X2: Exchange and demand reactions
Organism: Anaerotignum propionicum DSM 1682 X2
135 reactions.

Boundary reactions, extracellular space, both ways: H2O; H+; 2-Oxobutanoate; 2-Phosphoglycolate; L-Leucine; 3-Methylbutanoic acid; L-alanine-D-glutamate-meso-2,6-diaminoheptanedioate; L-Alanine; Chloride; L-alanine-D-glutamate-meso-2,6-diaminoheptanedioate-D-alanine; 5-Methylthio-D-ribose; Acetoacetate; Acetaldehyde; Acetate; Choline; Phosphate; Riboflavin; O-Acetyl-L-serine; R Acetoin; Ammonium; Adenine; L-Malate; D-Alanyl-D-alanine; D-Alanine; L-Glutamine; Glycine; L-Serine; L-Threonine; L-Arginine; Cys-Gly; N-Acetyl-D-glucosamine(anhydrous)N-Acetylmuramic acid; Fe3+; L-Lysine; Ornithine; Arsenite; Arsenate; Potassium; L-Proline; Methanol; Butanol; Butyrate (n-C4:0); Benzoate; Calcium; 1,5-Diaminopentane; Citrate; Magnesium; Mn2+; Co2+; Zinc; Succinate; Formate; Oxalate; CO2; Coenzyme A; Cu2+; O2; L-Glutamate; D-Lactate; Deoxyribose; D-Serine; D-Galacturonate; Ethanol; H2; Fe2+; Enterochelin; Fe-enterobactin; Folate; D-Fructose; Fumarate; Sn-Glycero-3-phosphoethanolamine; Glycerophosphoglycerol; Galactitol; Reduced glutathione; D-Gluconate; D-Glucuronate; Glycerol 3-phosphate; Glycine betaine; Glycerol; Oxidized glutathione; Hydrogen peroxide; Guanine; Hydrogen sulfide; L-Histidine; 4-Hydroxyphenylacetate; Hypoxanthine; Indole 3 acetaldehyde; L-Isoleucine; L-Lactate; Maltoheptaose; Two linked disacharide pentapeptide murein units (uncrosslinked, middle of chain); Two disacharide linked murein units, pentapeptide crosslinked tetrapeptide (A2pm->D-ala) (middle of chain); Two disacharide linked murein units, pentapeptide corsslinked tripeptide (A2pm->A2pm) (middle of chain); Three linked disacharide pentapeptide murein units (uncrosslinked, middle of chain); Three disacharide linked murein units (pentapeptide crosslinked tetrapeptide (A2pm->D-ala) tetrapeptide corsslinked tetrapeptide (A2pm->D-ala)) (middle of chain); Two disacharide linked murein units, tetrapeptide corsslinked tetrapeptide (A2pm->D-ala) (middle of chain); Three disacharide linked murein units (tetrapeptide crosslinked tetrapeptide (A2pm->D-ala) & tetrapeptide corsslinked tetrapeptide (A2pm->D-ala)) (middle of chain); Two linked disacharide pentapeptide and tetrapeptide murein units (uncrosslinked, middle of chain); Two linked disacharide tetrapeptide murein units (uncrosslinked, middle of chain); Two linked disacharide tetrapeptide and tripeptide murein units (uncrosslinked, middle of chain); Two linked disacharide pentapeptide and tripeptide murein units (uncrosslinked, middle of chain); Melibiose; L-Methionine; L methionine R oxide; Undecaprenyl-diphospho-N-acetylmuramoyl-(N-acetylglucosamine)-L-ala-D-glu-meso-2,6-diaminopimeloyl-D-ala-D-ala; Undecaprenyl diphosphate; Methanesulfonate; Nitrous oxide; Nitrogen; Nicotinamide; Nitrite; Nitrate; Phenylacetic acid; (R)-Pantothenate; Propionate (n-C3:0); Putrescine; Pyruvate; UDPglucose; Sulfate; Urate; L-Valine; Spermidine; Urea; Salmochelin-S4-Fe-III; Salmochelin-S4; Sulfite; Sulfur; Toluene; Thiosulfate; Undecaprenyl phosphate; Uracil.
Boundary reactions, cytosol, leaves the system: P-Cresol; 4-Hydroxy-benzyl alcohol; 5'-deoxyribose; Lipoate (protein bound); (2R,4S)-2-methyl-2,3,3,4-tetrahydroxytetrahydrofuran.